Organism: Mus musculus
Category: Metabolic

Summary:
A triglyceride (TG, triacylglycerol, TAG, or triacylglyceride) is an ester derived from glycerol and three fatty acids. Triglycerides are the main constituents of body fat in humans and other animals, as well as vegetable fat. They are also present in the blood to enable the bidirectional transference of adipose fat and blood glucose from the liver, and are a major component of human skin oils (Wikipedia). De novo biosynthesis of triglycerides is also known as the phosphatidic acid pathway, and it is mainly associated with the liver and adipose tissue. All membrane-localized enzymes are coloured dark green in the image. First, dihydroxyacetone phosphate (or glycerone phosphate) from glycolysis is used by the cytosolic enzyme glycerol-3-phosphate dehydrogenase [NAD(+)] to synthesize sn-glycerol 3-phosphate. Second, the mitochondrial outer membrane enzyme glycerol-3-phosphate acyltransferase esterifies an acyl-group to the sn-1 position of sn-glycerol 3-phosphate to form 1-acyl-sn-glycerol 3-phosphate (lysophosphatidic acid or LPA). The next three steps are localized to the endoplasmic reticulum membrane. The enzyme 1-acyl-sn-glycerol-3-phosphate acyltransferase converts LPA into phosphatidic acid (1,2-diacyl-sn-glycerol 3-phosphate) by esterifying an acyl-group to the sn-2 position of the glycerol backbone. Next, magnesium-dependent phosphatidate phosphatase catalyzes the conversion of phosphatidic acid into diacylglycerol. Last, the enzyme diacylglycerol O-acyltransferase synthesizes triacylglycerol from diacylglycerol and a fatty acyl-CoA.

Reactions:
1. NADH + Dihydroxyacetone phosphate + Hydrogen Ion => NAD + Glycerol 3-phosphate; enzyme: Glycerol-3-phosphate dehydrogenase [NAD(+)], cytoplasmic (Gpd1)
2. Isodocosanoyl-CoA + Glycerol 3-phosphate => Coenzyme A + LPA(i-22:0/0:0); enzyme: Glycerol-3-phosphate acyltransferase 1, mitochondrial (Gpam)
3. Transport: LPA(i-22:0/0:0) [Mitochondrial Outer Membrane] => LPA(i-22:0/0:0) [Endoplasmic Reticulum Membrane]
4. LPA(i-22:0/0:0) + Isodocosanoyl-CoA => Coenzyme A + PA(i-22:0/i-22:0); enzyme: 1-acyl-sn-glycerol-3-phosphate acyltransferase beta (Agpat2)
5. Water + PA(i-22:0/i-22:0) => DG(i-22:0/i-22:0/0:0) + Phosphate; enzyme: Phosphatidate phosphatase LPIN1 (Lpin1)
6. DG(i-22:0/i-22:0/0:0) + Isopentadecanoyl-CoA => Coenzyme A + TG(i-22:0/i-22:0/i-15:0); enzyme: Diacylglycerol O-acyltransferase 1 (Dgat1)

Linked pathways:
Glycolysis via Dihydroxyacetone phosphate

Proteins:
Diacylglycerol O-acyltransferase 1 (Dgat1, Q9Z2A7); Glycerol-3-phosphate acyltransferase 1, mitochondrial (Gpam, Q61586); Phosphatidate phosphatase LPIN1 (Lpin1, Q91ZP3); 1-acyl-sn-glycerol-3-phosphate acyltransferase beta (Agpat2, Q8K3K7); Glycerol-3-phosphate dehydrogenase [NAD(+)], cytoplasmic (Gpd1, P13707)

Metabolites:
Coenzyme A; DG(i-22:0/i-22:0/0:0); Dihydroxyacetone phosphate; Glycerol 3-phosphate; Hydrogen Ion; Isodocosanoyl-CoA; Isopentadecanoyl-CoA; LPA(i-22:0/0:0); NAD; NADH; PA(i-22:0/i-22:0); Phosphate; TG(i-22:0/i-22:0/i-15:0); Water

Pathway: De Novo Triacylglycerol Biosynthesis TG(i-22:0/i-22:0/i-15:0) (SMP0104365, PW105405)